One subsystem of 161899.3 (emmamglass/ProbioticsAndWomensHealth), a genome-scale metabolic model of Corynebacterium singulare: 8 reactions and 10 genes.
The model file names no subsystems; reactions are grouped by the subsystem or pathway that their identifiers have in BiGG, VMH, KEGG or MetaCyc, so a group may be only a fragment of its pathway.
Identifiers like csx:CSING_08565 are KEGG genes, often of other species, which seem to stand in for this genome's matching genes.

1. glycine oxidase, EC 1.4.3.19
   Glycine -> Iminoglycine + 2 H+  (cytosol)
   Genes: csx:CSING_08565

2. 1-Deoxy-D-Xylulose-5-Phosphate Synthase, EC 2.2.1.7
   Pyruvate + H+ + Glyceraldehyde3-phosphate -> CO2 + 1-deoxy-D-xylulose5-phosphate  (cytosol)
   Genes: csx:CSING_07900

3. Hydroxymethylpyrimidine Kinase (Phosphorylating), EC 2.7.1.49
   Toxopyrimidine + ATP <-> ADP + H+ + 4-Amino-5-phosphomethyl-2-methylpyrimidine  (cytosol)
   Genes: csx:CSING_07100

4. Hydroxymethylpyrimidine Phosphokinase, EC 2.7.4.7
   4-Amino-5-phosphomethyl-2-methylpyrimidine + ATP <-> 4-Amino-2-methyl-5-diphosphomethylpyrimidine + ADP  (cytosol)
   Genes: csx:CSING_07100

5. Tmp-Ppase, EC 2.5.1.3
   4-Methyl-5--2-phosphoethyl-thiazole + H+ + 4-Amino-2-methyl-5-diphosphomethylpyrimidine <-> PPi + Thiamine phosphate  (cytosol)
   Genes: pow:IJ21_39240 or csx:CSING_08560

6. Rxnqt-4191.D, EC 3.1.3.-, 3.1.3.100, 3.1.3.2
   Thiamine phosphate + H2O -> Thiamin + Phosphate + H+  (cytosol)
   Genes: csx:CSING_12980 or psuu:Psuf_007680 or csx:CSING_03820 or csx:CSING_07440

7. ATP:thiamin-phosphate phosphotransferase, EC 2.7.4.16
   ATP + Thiamine phosphate -> TPP + ADP  (cytosol)
   Genes: csx:CSING_06455

8. Thiamin Diphosphate Phosphohydrolase, EC 3.6.1.15
   H2O + TPP <-> Phosphate + H+ + Thiamine phosphate  (cytosol)
   Genes: psuu:Psuf_007680 or csx:CSING_03820

Subsystem: Thiamine metabolism